Sterol Metabolism in Saccharomyces cerevisiae S288C
Subsystem of Results_151015_negative_control_0.25_iMM904_NADcorrected_1127_FTHFLm_YPD (tlawrence3/Tasmanian-Devil), a genome-scale metabolic model of Saccharomyces cerevisiae S288C. It holds 11 reactions and 10 genes.
The model file names no subsystems; reactions are grouped by the subsystem or pathway that their identifiers have in BiGG, VMH, KEGG or MetaCyc, so a group may be only a fragment of its pathway.

- S Squalene 2 3 epoxide => Lanosterol in the cytosol. Lanosterol synthase (EC 5.4.99.7), encoded by ERG7.
- 2 H + Lanosterol + 3 Nicotinamide adenine dinucleotide reduced + 3 O2 => 4 4 dimethylcholesta 8 14 24 trienol + Formate + 4 H2O + 3 NAD+ in the cytosol. Cytochrome P450 lanosterol 14 alpha demethylase  NAD, encoded by (CYB5 and ERG11 and MCR1) or (CBR1 and CYB5 and ERG11).
- 4 4 dimethylcholesta 8 14 24 trienol + H + Nicotinamide adenine dinucleotide phosphate reduced => 4 4 dimethylzymosterol + NADP+ in the cytosol. C 14 sterol reductase, encoded by ERG24.
- 4 4 dimethylzymosterol + 3 H + 3 Nicotinamide adenine dinucleotide phosphate reduced + 3 O2 => 4 Methylzymosterol intermediate 1 + 4 H2O + 3 NADP+ in the cytosol. C 4 sterol methyl oxidase  4 4 dimethylzymosterol, encoded by ERG25.
- 4 Methylzymosterol intermediate 1 + NAD+ => 4 Methylzymosterol intermediate 2 + CO2 + H + Nicotinamide adenine dinucleotide reduced in the cytosol. C 3 sterol dehydrogenase  4 methylzymosterol (EC 5.3.3.1), encoded by ERG26.
- 4 Methylzymosterol intermediate 2 + H + Nicotinamide adenine dinucleotide phosphate reduced => 4_methylzymosterol + NADP+ in the cytosol. C 3 sterol keto reductase  4 methylzymosterol (EC 1.1.1.270), encoded by ERG27.
- 4_methylzymosterol + 3 H + 3 Nicotinamide adenine dinucleotide phosphate reduced + 3 O2 => 4 H2O + 3 NADP+ + zymosterol intermediate 1 in the cytosol. C 4 sterol methyl oxidase  4 methylzymosterol, encoded by ERG25.
- NAD+ + zymosterol intermediate 1 => CO2 + H + Nicotinamide adenine dinucleotide reduced + zymosterol intermediate 2 in the cytosol. C 3 sterol dehydrogenase  zymosterol (EC 5.3.3.1), encoded by ERG26.
- H + Nicotinamide adenine dinucleotide phosphate reduced + zymosterol intermediate 2 => NADP+ + zymosterol in the cytosol. C 3 sterol keto reductase  zymosterol, encoded by ERG27.
- S Adenosyl L methionine + O2 + zymosterol => S Adenosyl L homocysteine + Ergosta 5 7 22 24 28 tetraen 3beta ol + 2 H2O + H in the cytosol. Cholestenol delta isomerase  lumped reaction (EC 5.3.3.5), no gene assigned.
- 2 Farnesyl_diphosphate + H + Nicotinamide adenine dinucleotide phosphate reduced => NADP+ + 2 Diphosphate + Squalene in the cytosol. Squalene synthase (EC 2.5.1.21), encoded by ERG9.